A KEGG organism pathway
Organism: Streptococcus agalactiae CNCTC 10/84 (Prokaryotes > Bacteria > Bacilli > Streptococcus)
The steps and any description are KEGG's general ones. This genome's genes are matched to them by orthology.

Reaction sequence 1:
(1) L-Serine => O-Acetyl-L-serine. L-Serine + Acetyl-CoA <=> O-Acetyl-L-serine + CoA (R00586, EC 2.3.1.30). Catalysed by serine O-acetyltransferase: cysE (W903_0268).
(2) O-Acetyl-L-serine + Hydrogen sulfide => L-Cysteine. O-Acetyl-L-serine + Hydrogen sulfide <=> L-Cysteine + Acetate (R00897, EC 2.5.1.47). Catalysed by cysteine synthase: cysK (W903_0388).

Further reactions:
- 3'-Phosphoadenylyl sulfate => Adenylyl sulfate. 3'-Phosphoadenylyl sulfate + H2O <=> Adenylyl sulfate + Orthophosphate (R00508, EC 3.1.3.7). Catalysed by bifunctional oligoribonuclease and PAP phosphatase NrnA: W903_0713.

Name of this pathway: Sulfur metabolism - Streptococcus agalactiae CNCTC 10/84
KEGG pathway sagn00920
Class: Metabolism > Energy metabolism

Sulfur is an essential element for life and the metabolism of organic sulfur compounds plays an important role in the global sulfur cycle. Sulfur occurs in various oxidation states ranging from +6 in sulfate to -2 in sulfide (H2S). Sulfate reduction can occur in both an energy consuming assimilatory pathway and an energy producing dissimilatory pathway. The assimilatory pathway, which is found in a wide range of organisms, produces reduced sulfur compounds for the biosynthesis of S-containing amino acids and does not lead to direct excretion of sulfide. In the dissimilatory pathway, which is restricted to obligatory anaerobic bacterial and archaeal lineages, sulfate (or sulfur) is the terminal electron acceptor of the respiratory chain producing large quantities of inorganic sulfide. Both pathways start from the activation of sulfate by reaction with ATP to form adenylyl sulfate (APS). In the assimilatory pathway APS is converted to 3'-phosphoadenylyl sulfate (PAPS) and then reduced to sulfite, and sulfite is further reduced to sulfide by the assimilatory sulfite reductase. In the dissimilatory pathway APS is directly reduced to sulfite, and sulfite is further reduced to sulfide by the dissimilatory sulfite reductase. The capacity for oxidation of sulfur is quite widespread among bacteria and archaea, comprising phototrophs and chemolithoautotrophs. The SOX (sulfur-oxidation) system is a well-known sulfur oxidation pathway and is found in both photosynthetic and non-photosynthetic sulfur-oxidizing bacteria. Green sulfur bacteria and purple sulfur bacteria carry out anoxygenic photosynthesis with reduced sulfur compounds such as sulfide and elemental sulfur, as well as thiosulfate (in some species with the SOX system), as the electron donor for photoautotrophic growth. In some chemolithoautotrophic sulfur oxidizers (such as Thiobacillus denitrificans), it has been suggested that dissimilatory sulfur reduction enzymes operate in the reverse direction, forming a sulfur oxidation pathway from sulfite to APS and then to sulfate.

Modules complete in this genome:
- Cysteine biosynthesis, serine => cysteine (M00021)
